One subsystem of 1262959.0 (lanl/friendlyNets), a genome-scale metabolic model of Ruminococcus sp. CAG:488: 9 reactions and 12 genes.
The model file names no subsystems; reactions are grouped by the subsystem or pathway that their identifiers have in BiGG, VMH, KEGG or MetaCyc, so a group may be only a fragment of its pathway.

reaction | equation | compartment | EC | gene rule | PMID
ATP:2-dehydro-3-deoxy-D-gluconate 6-phosphotransferase | 2-keto-3-deoxygluconate + ATP → ADP + H+ + 2-Keto-3-deoxy-6-phosphogluconate | cytosol | 2.7.1.178, 2.7.1.45 | CDA19153.1 | -
2-dehydro-3-deoxy-D-gluconate-6-phosphate D-glyceraldehyde-3-phosphate-lyase | 2-Keto-3-deoxy-6-phosphogluconate ⇌ Pyruvate + Glyceraldehyde3-phosphate | cytosol | 4.1.2.-, 4.1.2.14 | CDA19151.1 | -
2-deoxy-D-ribose-5-phosphate acetaldehyde-lyase (D-glyceraldehyde-3-phosphate-forming) | deoxyribose-5-phosphate ⇌ Acetaldehyde + Glyceraldehyde3-phosphate | cytosol | 4.1.2.4 | CDA19213.1 | -
Sedoheptulose-7-phosphate:D-glyceraldehyde-3-phosphate glycolaldehyde transferase | Sedoheptulose7-phosphate + Glyceraldehyde3-phosphate ⇌ ribose-5-phosphate + D-Xylulose5-phosphate | cytosol | 2.2.1.1 | CDA19289.1 or CDA19344.1 or CDA19288.1 or CDA19343.1 | -
D-ribose-5-phosphate aldose-ketose-isomerase | ribose-5-phosphate ⇌ D-Ribulose5-phosphate | cytosol | 5.3.1.6 | CDA18779.1 or CDA20722.1 | -
D-Ribulose-5-phosphate 3-epimerase | D-Ribulose5-phosphate ⇌ D-Xylulose5-phosphate | cytosol | 5.1.3.1 | CDA19640.1 or CDA20725.1 | -
ATP:D-ribose-5-phosphate diphosphotransferase | ATP + ribose-5-phosphate → AMP + H+ + PRPP | cytosol | 2.7.6.1 | - | -
ATP:D-Gluconate 6-phosphotransferase | GLCN + ATP → 6-Phospho-D-gluconate + ADP + H+ | cytosol | 2.7.1.12 | CDA19159.1 | -
sedoheptulose-7-phosphate:D-glyceraldehyde-3-phosphate glyceronetransferase | D-fructose-6-phosphate + D-Erythrose4-phosphate → Glyceraldehyde3-phosphate + Sedoheptulose7-phosphate | cytosol | 2.2.1.2 | - | -

Subsystem: Pentose phosphate pathway